# Cardiolipin Biosynthesis CL(i-12:0/a-17:0/i-21:0/a-13:0) (SMP0050361, PW051269)

Organism: Homo sapiens
Category: Disease

## Summary
Cardiolipin (CL) is an important component of the inner mitochondrial membrane where it constitutes about 20% of the total lipid composition. It is essential for the optimal function of numerous enzymes that are involved in mitochondrial energy metabolism. (Wikipedia) Cardiolipin biosynthesis occurs mainly in the mitochondria, but there also exists an alternative synthesis route for CDP-diacylglycerol that takes place in the endoplasmic reticulum. This second route may supplement this pathway. All membrane-localized enzymes are coloured dark green in the image. First, dihydroxyacetone phosphate (or glycerone phosphate) from glycolysis is used by the cytosolic enzyme glycerol-3-phosphate dehydrogenase [NAD(+)] to synthesize sn-glycerol 3-phosphate. Second, the mitochondrial outer membrane enzyme glycerol-3-phosphate acyltransferase esterifies an acyl-group to the sn-1 position of sn-glycerol 3-phosphate to form 1-acyl-sn-glycerol 3-phosphate (lysophosphatidic acid or LPA). Third, the enzyme 1-acyl-sn-glycerol-3-phosphate acyltransferase converts LPA into phosphatidic acid (PA or 1,2-diacyl-sn-glycerol 3-phosphate) by esterifying an acyl-group to the sn-2 position of the glycerol backbone. PA is then transferred to the inner mitochondrial membrane to continue cardiolipin synthesis. Fourth, magnesium-dependent phosphatidate cytidylyltransferase catalyzes the conversion of PA into CDP-diacylglycerol. Fifth, CDP-diacylglycerol--glycerol-3-phosphate 3-phosphatidyltransferase synthesizes phosphatidylglycerophosphate (PGP). Sixth, phosphatidylglycerophosphatase and protein-tyrosine phosphatase dephosphorylates PGP to form phosphatidylglycerol (PG). Last, cardiolipin synthase catalyzes the synthesis of cardiolipin by transferring a phosphatidyl group from a second CDP-diacylglycerol to PG. It requires a divalent metal cation cofactor. Newly synthesized cardiolipins undergo remodeling, a process carried out by the enzyme tafazzin. A mutated tafazzin gene disrupts this post-synthetic remodeling and causes Barth syndrome (BTHS), an X-linked human disease (PMID: 16973164). BTHS patients seem to lack acyl specificity and consequently, many potential cardiolipin species can exist (PMID: 16226238).

## Steps
1. NADH + Dihydroxyacetone phosphate + Hydrogen Ion => NAD + Glycerol 3-phosphate; enzyme: Glycerol-3-phosphate dehydrogenase [NAD(+)], cytoplasmic (GPD1)
2. Isododecanoyl-CoA + Glycerol 3-phosphate => Coenzyme A + LPA(i-12:0/0:0); enzyme: Glycerol-3-phosphate acyltransferase 1, mitochondrial (GPAM)
3. LPA(i-12:0/0:0) + Anteisoheptadecanoyl-CoA => Coenzyme A + PA(i-12:0/a-17:0); enzyme: 1-acyl-sn-glycerol-3-phosphate acyltransferase epsilon (AGPAT5)
4. Cytidine triphosphate + PA(i-12:0/a-17:0) => CDP-DG(i-12:0/a-17:0) + Pyrophosphate; enzyme: Phosphatidate cytidylyltransferase 2 (CDS2); EC 2.7.7.41
5. CDP-DG(i-12:0/a-17:0) + Glycerol 3-phosphate => Cytidine monophosphate + PGP(i-12:0/a-17:0); enzyme: CDP-diacylglycerol--glycerol-3-phosphate 3-phosphatidyltransferase, mitochondrial (PGS1); EC 2.7.8.5
6. Water + PGP(i-12:0/a-17:0) => Phosphate + PG(i-12:0/a-17:0); enzyme: Phosphatidylglycerophosphatase and protein-tyrosine phosphatase 1 (PTPMT1)
7. CDP-DG(i-21:0/a-13:0) + PG(i-12:0/a-17:0) => Cytidine monophosphate + CL(i-12:0/a-17:0/i-21:0/a-13:0); enzyme: Cardiolipin synthase (CRLS1)

## Linked pathways
Glycolysis via Dihydroxyacetone phosphate

## Proteins
Phosphatidate cytidylyltransferase 2 (CDS2, O95674); Cardiolipin synthase (CRLS1, Q9UJA2); CDP-diacylglycerol--glycerol-3-phosphate 3-phosphatidyltransferase, mitochondrial (PGS1, Q32NB8); Glycerol-3-phosphate acyltransferase 1, mitochondrial (GPAM, Q9HCL2); Glycerol-3-phosphate dehydrogenase [NAD(+)], cytoplasmic (GPD1, P21695); Phosphatidylglycerophosphatase and protein-tyrosine phosphatase 1 (PTPMT1, Q8WUK0); 1-acyl-sn-glycerol-3-phosphate acyltransferase epsilon (AGPAT5, Q9NUQ2)

## Metabolites
Anteisoheptadecanoyl-CoA; CDP-DG(i-12:0/a-17:0); CDP-DG(i-21:0/a-13:0); CL(i-12:0/a-17:0/i-21:0/a-13:0); Coenzyme A; Cytidine monophosphate; Cytidine triphosphate; Dihydroxyacetone phosphate; Glycerol 3-phosphate; Hydrogen Ion; Isododecanoyl-CoA; LPA(i-12:0/0:0); NAD; NADH; PA(i-12:0/a-17:0); PG(i-12:0/a-17:0); PGP(i-12:0/a-17:0); Phosphate; Pyrophosphate; Water

## References
PMID 16678169, PMID 21173190, PMID 22409430, PMID 18238778, PMID 16460752, PMID 24549054, PMID 7772607, PMID 14702039, PMID 17974005